Cofactor and Prosthetic Group Biosynthesis in Agarivorans gilvus
Subsystem of KBase model GCF_001420915.1, a genome-scale metabolic model of Agarivorans gilvus. It holds 6 reactions and 5 genes.
The model file names no subsystems; reactions are grouped by the subsystem or pathway that their identifiers have in BiGG, VMH, KEGG or MetaCyc, so a group may be only a fragment of its pathway.

1. Biotin synthase, EC 2.8.1.6
   S-Adenosyl-L-methionine + S + Dethiobiotin -> L-Methionine + H+ + BIOT + 5'-Deoxyadenosine  (cytosol)
   Genes: AR383_RS02855

2. 2C-methyl-D-erythritol 2,4 cyclodiphosphate dehydratase
   NADH + H+ + 2-C-methyl-D-erythritol2-4-cyclodiphosphate -> H2O + NAD + 1-Hydroxy-2-methyl-2-butenyl 4-diphosphate  (cytosol)
   Genes: AR383_RS20790

3. protoporphyrinogen oxidase (anaerobic), EC 1.3.3.4
   3 Fumarate + ProtoporphyrinogenIX <-> 3 Succinate + Protoporphyrin  (cytosol)
   Genes: AR383_RS12930

4. thiazole phosphate synthesis
   ATP + L-Tyrosine + L-Cysteine + 1-deoxy-D-xylulose5-phosphate -> H2O + CO2 + PPi + AMP + L-Alanine + 2 H+ + 4-Methyl-5--2-phosphoethyl-thiazole + 4-Hydroxy-benzylalcohol  (cytosol)
   Genes: AR383_RS14275 and AR383_RS14285

5. S-adenosylmethione:2-demethylmenaquinone methyltransferase
   S-Adenosyl-L-methionine + 2-Demethylmenaquinone 8 -> S-Adenosyl-homocysteine + H+ + Menaquinone 8  (cytosol)

6. 4-amino-2-methyl-5-phosphomethylpyrimidine synthetase
   H2O + NAD + AIR -> NADH + 2 Formate + 4 H+ + 4-Amino-5-phosphomethyl-2-methylpyrimidine  (cytosol)